Cell Wall/Membrane/Envelope Metabolism in an organism or community that the file does not name
Subsystem of GCF_964252575.1 (pascalaldo/bigg_models_data), a genome-scale metabolic model of an organism or community that the file does not name. It holds 3 reactions and 3 genes.
The model file names no subsystems; reactions are grouped by the subsystem or pathway that their identifiers have in BiGG, VMH, KEGG or MetaCyc, so a group may be only a fragment of its pathway.

- H2O + 1D-myo-Inositol 1-phosphate => Myo-Inositol + Phosphate in the cytosol. Myo-inositol 1-phosphatase, encoded by CLOINNGCF_964252575_06530.
- N-Acetyl-D-glucosamine 1-phosphate + UTP + H+ => Diphosphate + UDP-N-acetyl-D-glucosamine in the cytosol. UDP-N-acetylglucosamine diphosphorylase, encoded by CLOINNGCF_964252575_04580.
- Phosphoenolpyruvate + UDP-N-acetyl-D-glucosamine => Phosphate + UDP-N-acetyl-3-O-(1-carboxyvinyl)-D-glucosamine in the cytosol. UDP-N-acetylglucosamine 1-carboxyvinyltransferase, encoded by CLOINNGCF_964252575_21665.